Pyruvate metabolism in Alcanivorax dieselolei (strain DSM 16502 / CGMCC 1.3690 / B-5)
Subsystem of Path2Models BMID000000142444, a genome-scale metabolic model of Alcanivorax dieselolei (strain DSM 16502 / CGMCC 1.3690 / B-5). It holds 33 reactions and 53 genes.
The model assigns no subsystems; reactions are grouped by the KEGG pathway of their KEGG reaction, so a group may be only a fragment of its pathway. Arrows are two-way because the pipeline did not curate directions.

- CoA + acetoacetyl-CoA(4-) <=> 2 acetyl-CoA(4-) in the intracellular. Acetyl-CoA:acetyl-CoA C-acetyltransferase (EC 2.3.1.16, 2.3.1.9), encoded by B5T_00675 or B5T_00698 or B5T_01459 or B5T_01614 or B5T_01684 or B5T_02068 or B5T_02906 or B5T_03038 or B5T_03372 or B5T_04210. KEGG R00238.
- dihydrolipoylprotein + acetyl-CoA(4-) <=> CoA + [Dihydrolipoyllysine-residue acetyltransferase] S-acetyldihydrolipoyllysine in the intracellular. acetyl-CoA:enzyme N6-(dihydrolipoyl)lysine S-acetyltransferase (EC 2.3.1.12), encoded by B5T_01832 or B5T_03458 or B5T_01833 or B5T_01834 or B5T_02681 or B5T_03459. KEGG R02569.
- H(+) + [Dihydrolipoyllysine-residue acetyltransferase] S-acetyldihydrolipoyllysine + Thiamine diphosphate <=> 2-Hydroxyethyl-ThPP + Enzyme N6-(lipoyl)lysine in the intracellular. R03270 (EC 1.2.4.1), encoded by B5T_01833 or B5T_01834 or B5T_03459 or B5T_01832 or B5T_02681 or B5T_03458. KEGG R03270.
- H(+) + H(+) + pyruvate + Thiamine diphosphate <=> CO(2) + 2-Hydroxyethyl-ThPP in the intracellular. pyruvate:thiamin diphosphate acetaldehydetransferase (decarboxylating) (EC 1.2.4.1, 2.2.1.6, 4.1.1.1), encoded by B5T_01833 or B5T_01834 or B5T_03459 or B5T_02853 or B5T_03280 or B5T_03699 or B5T_03700 or B5T_01832 or B5T_02681 or B5T_03458. KEGG R00014.
- CO(2) + ADP + phosphoenolpyruvate <=> ATP + oxaloacetate in the intracellular. ATP:oxaloacetate carboxy-lyase (transphosphorylating;phosphoenolpyruvate-forming) (EC 4.1.1.49), encoded by B5T_00543 or B5T_03337. KEGG R00341.
- H(+) + NADH(2-) + oxaloacetate <=> NAD(+) + (S)-malate in the intracellular. (S)-malate:NAD+ oxidoreductase (EC 1.1.1.299, 1.1.1.37, 1.1.1.38), encoded by B5T_02434. KEGG R00342.
- H2O + fumarate(2-) <=> (S)-malate in the intracellular. (S)-malate hydro-lyase (fumarate-forming) (EC 4.2.1.2), encoded by B5T_02579 or B5T_04443. KEGG R01082.
- CO(2) + pyruvate + NADPH <=> NADP(+) + (S)-malate in the intracellular. (S)-Malate:NADP+ oxidoreductase(oxaloacetate-decarboxylating) (EC 1.1.1.38, 1.1.1.39, 1.1.1.40, 4.1.1.3), encoded by B5T_01666 or B5T_03986. KEGG R00216.
- H2O + acetyl-CoA(4-) + glyoxylate <=> H(+) + CoA + (S)-malate in the intracellular. acetyl-CoA:glyoxylate C-acetyltransferase (thioester-hydrolysing, carboxymethyl-forming) (EC 2.3.3.9, 4.1.3.2), encoded by B5T_01960. KEGG R00472.
- NAD(+) + (S)-malate <=> NADH(2-) + CO(2) + pyruvate in the intracellular. (S)-malate:NAD+ oxidoreductase (decarboxylating) (EC 1.1.1.38, 1.1.1.39, 1.1.1.40, 4.1.1.3), encoded by B5T_01666 or B5T_03986. KEGG R00214.
- H(+) + oxaloacetate + phosphate <=> CO(2) + H2O + phosphoenolpyruvate in the intracellular. phosphate:oxaloacetate carboxy-lyase (adding phosphate;phosphoenolpyruvate-forming) (EC 4.1.1.31), encoded by B5T_03337 or B5T_00543. KEGG R00345.
- H(+) + oxaloacetate <=> CO(2) + pyruvate in the intracellular. oxaloacetate carboxy-lyase (pyruvate-forming) (EC 1.1.1.38, 1.1.1.40, 4.1.1.-, 4.1.1.3), encoded by B5T_01559 or B5T_01560 or B5T_01561. KEGG R00217, R00219.
- H(+) + CO(2) + reduced ferredoxin + acetyl-CoA(4-) <=> CoA + oxidized ferredoxin + pyruvate in the intracellular. pyruvate:ferredoxin 2-oxidoreductase (CoA-acetylating) (EC 1.2.7.-, 1.2.7.1), encoded by B5T_01832 or B5T_01833 or B5T_01834 or B5T_02681 or B5T_03458 or B5T_03459. KEGG R01196.
- H2O + pyruvate + ATP <=> 2 H(+) + AMP + phosphoenolpyruvate + phosphate in the intracellular. ATP:pyruvate,water phosphotransferase (EC 2.7.9.2), encoded by B5T_02354. KEGG R00199.
- pyruvate + ATP <=> H(+) + ADP + phosphoenolpyruvate in the intracellular. ATP:pyruvate 2-O-phosphotransferase (EC 2.7.1.40), encoded by B5T_01190 or B5T_02354. KEGG R00200.
- H(+) + oxaloacetate + GTP <=> CO(2) + GDP(2-) + phosphoenolpyruvate in the intracellular. GTP:oxaloacetate carboxy-lyase (adding GTP;phosphoenolpyruvate-forming) (EC 4.1.1.32), encoded by B5T_00543 or B5T_03337. KEGG R00431.
- H(+) + CO(2) + phosphoenolpyruvate + IDP <=> ITP(3-) + oxaloacetate in the intracellular. ITP:oxaloacetate carboxy-lyase (adding ITP; phosphoenolpyruvate-forming) (EC 4.1.1.32, 4.1.1.49), encoded by B5T_00543 or B5T_03337. KEGG R00726.
- pyruvate + (S)-malate <=> (S)-lactate + oxaloacetate in the intracellular. (S)-Lactate:oxaloacetate oxidoreductase (EC 1.1.99.7), encoded by B5T_01252 or B5T_02858. KEGG R01447.
- 2 H(+) + pyruvate + 2 ferrocytochrome c <=> (S)-lactate + 2 ferricytochrome c in the intracellular. (S)-Lactate:ferricytochrome-c 2-oxidoreductase (EC 1.1.2.3), encoded by B5T_01252 or B5T_02858. KEGG R00196.
- H(+) + NADH(2-) + pyruvate <=> (S)-lactate + NAD(+) in the intracellular. (S)-Lactate:NAD+ oxidoreductase (EC 1.1.1.27), encoded by B5T_01252 or B5T_02858. KEGG R00703.
- H(+) + NADH(2-) + Enzyme N6-(lipoyl)lysine <=> dihydrolipoylprotein + NAD(+) in the intracellular. enzyme N6-(dihydrolipoyl)lysine:NAD+ oxidoreductase (EC 1.8.1.4), encoded by B5T_02681 or B5T_02682 or B5T_02683 or B5T_01832 or B5T_01833 or B5T_01834 or B5T_03458 or B5T_03459. KEGG R07618.
- pyruvate + ATP + bicarbonate <=> H(+) + oxaloacetate + ADP + phosphate in the intracellular. Pyruvate:carbon-dioxide ligase (ADP-forming) (EC 6.4.1.1), encoded by B5T_01559 or B5T_01560 or B5T_01561. KEGG R00344.
- H(+) + oxaloacetate + NADPH <=> NADP(+) + (S)-malate in the intracellular. (S)-malate:NADP+ oxidoreductase (EC 1.1.1.299, 1.1.1.82), encoded by B5T_02434. KEGG R00343.
- pyruvate + ribonucleoside triphosphate <=> ribonucleoside diphosphate + phosphoenolpyruvate in the intracellular. NTP:pyruvate O2-phosphotransferase (EC 2.7.1.40), encoded by B5T_02354. KEGG R02320.
- CoA + pyruvate <=> acetyl-CoA(4-) + formate in the intracellular. Acetyl-CoA:formate C-acetyltransferase (EC 1.97.1.4, 2.3.1.54), encoded by B5T_01832 or B5T_01833 or B5T_01834 or B5T_02681 or B5T_03458 or B5T_03459. KEGG R00212.
- H2O + acetyl-CoA(4-) + 3-methyl-2-oxobutanoate <=> H(+) + CoA + (2S)-2-isopropylmalate(2-) in the intracellular. acetyl-CoA:3-methyl-2-oxobutanoate C-acetyltransferase (thioester-hydrolysing, carboxymethyl-forming) (EC 2.3.3.13, 4.1.3.12), encoded by B5T_02535 or B5T_03444 or B5T_03940. KEGG R01213.
- H(+) + AMP + acetyl-CoA(4-) <=> CoA + acetyl AMP in the intracellular. acetyl adenylate:CoA acetyltransferase (EC 6.2.1.1), encoded by B5T_00529 or B5T_03848. KEGG R00236.
- H(+) + acetate + ATP <=> diphosphate(3-) + acetyl AMP in the intracellular. ATP:acetate adenylyltransferase (EC 6.2.1.1), encoded by B5T_00529 or B5T_03848. KEGG R00316.
- H(+) + malonyl-CoA(5-) + ADP + phosphate <=> acetyl-CoA(4-) + ATP + bicarbonate in the intracellular. Acetyl-CoA:carbon-dioxide ligase (ADP-forming) (EC 6.4.1.2), encoded by B5T_01016 or B5T_01017 or B5T_01937 or B5T_02631. KEGG R00742.
- CoA + acetate + ATP <=> acetyl-CoA(4-) + ADP + phosphate in the intracellular. Acetate:CoA ligase (ADP-forming) (EC 6.2.1.13), encoded by B5T_00529 or B5T_03848. KEGG R00229.
- methylglyoxal + glutathione <=> (R)-S-lactoylglutathionate(1-) in the intracellular. (R)-S-Lactoylglutathione methylglyoxal-lyase (isomerizing) (EC 4.4.1.5), encoded by B5T_00056 or B5T_00413. KEGG R02530.
- H2O + acetyl phosphate(2-) <=> H(+) + acetate + phosphate in the intracellular. Acetyl phosphate phosphohydrolase (EC 3.6.1.7), encoded by B5T_01877. KEGG R00317.
- succinate(2-) + Ubiquinone <=> Ubiquinol + fumarate(2-) in the intracellular. Succinate:ubiquinone oxidoreductase (EC 1.3.5.1), encoded by B5T_02684 or B5T_02685 or B5T_02686 or B5T_02687. KEGG R02164.

Genes: B5T_01833, B5T_01834, B5T_03459, B5T_02853, B5T_03280, B5T_03699, B5T_03700, B5T_01832, B5T_02681, B5T_03458, B5T_02682, B5T_02683, B5T_00543, B5T_03337, B5T_02579, B5T_04443, B5T_02434, B5T_00675, B5T_00698, B5T_01459, B5T_01614, B5T_01684, B5T_02068, B5T_02906, B5T_03038, B5T_03372, B5T_04210, B5T_02535, B5T_03444, B5T_03940, B5T_02354, B5T_00056, B5T_00413, B5T_01559, B5T_01560, B5T_01561, B5T_01666, B5T_03986, B5T_01960, B5T_01252, B5T_02858, B5T_00529, B5T_03848, B5T_01016, B5T_01017, B5T_01937, B5T_02631, B5T_01877, B5T_01190, B5T_02684, B5T_02685, B5T_02686, B5T_02687